Cysteine and methionine metabolism in Limosilactobacillus reuteri
Subsystem of Lactobacillus reuteri strain 105o (Tjmoutinho/Lactobacillus), a genome-scale metabolic model of Limosilactobacillus reuteri. It holds 10 reactions and 13 genes.
The model file names no subsystems; reactions are grouped by the subsystem or pathway that their identifiers have in BiGG, VMH, KEGG or MetaCyc, so a group may be only a fragment of its pathway.

- H2O + 5-Methylthioadenosine <=> Adenine + 5-Methylthio-D-ribose in the cytosol. Methylthioadenosine methylthioribohydrolase (EC 3.2.2.16, 3.2.2.9), encoded by 1598_._337_._peg_._615 and 1598_._337_._peg_._615.
- H2O + S-Adenosyl-homocysteine <=> Adenine + S-Ribosylhomocysteine in the cytosol. S-Adenosyl-L-homocysteine homocysteinylribohydrolase (EC 3.2.2.9), encoded by 1598_._337_._peg_._615 and 1598_._337_._peg_._615.
- NAD + 3-Mercaptolactate <=> NADH + H+ + Mercaptopyruvate in the cytosol. 3-Mercaptolactate:NAD+ oxidoreductase (EC 1.1.1.27), encoded by 1598_._337_._peg_._1162 or 1598_._337_._peg_._1252 or 1598_._337_._peg_._1753 or 1598_._337_._peg_._356 or 1598_._337_._peg_._747.
- L-Glutamate + 4-methylthio 2-oxobutyrate <=> 2-Oxoglutarate + L-Methionine in the cytosol. 2-keto-4-methylthiobutyrate transamination (EC 2.6.1.5, 2.6.1.57), encoded by 1598_._337_._peg_._548.
- Homocysteine + 5-Methyltetrahydropteroyltri-L-glutamate <=> L-Methionine + Tetrahydropteroyltri-L-glutamate in the cytosol. 5-Methyltetrahydropteroyltri-L-glutamate:L-homocysteine S-methyltransferase (EC 2.1.1.14), encoded by 1598_._337_._peg_._1134.
- H2O + ATP + L-Methionine => Phosphate + PPi + S-Adenosyl-L-methionine + H+ in the cytosol. ATP:L-methionine S-adenosyltransferase (EC 2.5.1.6), encoded by 1598_._337_._peg_._1186.
- H2O + S-Adenosyl-homocysteine <=> Homocysteine + Adenosine in the cytosol. S-Adenosyl-L-homocysteine hydrolase (EC 3.3.1.1), encoded by 1598_._337_._peg_._84.
- Succinyl-CoA + L-Homoserine => CoA + O-Succinyl-L-homoserine in the cytosol. Succinyl-CoA:L-homoserine O-succinyltransferase (EC 2.3.1.46), encoded by 1598_._337_._peg_._1020.
- H2S + O-Acetyl-L-serine => Acetate + L-Cysteine in the cytosol. O3-acetyl-L-serine:hydrogen-sulfide 2-amino-2-carboxyethyltransferase (EC 2.5.1.47, 2.5.1.65), encoded by 1598_._337_._peg_._1019.
- H2O + L-Cysteine => NH3 + Pyruvate + H+ + H2S in the cytosol. L-Cysteine hydrogen-sulfide-lyase (deaminating; pyruvate-forming) (EC 4.1.99.1, 4.4.1.1, 4.4.1.28), encoded by 1598_._337_._peg_._899.